One subsystem of AGORA 1.03 Raoultella planticola ATCC 33531, a genome-scale metabolic model of Raoultella planticola ATCC 33531: 41 reactions and 27 genes.

reaction | equation | compartment | EC | gene rule | PMID
R07384 | CMP + 2 proton + Plasmenylethanolamine ⇌ 1-Alkenyl-2-acylglycerol + CDP-ethanolamine(1-) | cytosol | - | g.242501.CDS.350 | -
Ethanolamine ammonia-lyase | Ethanolamine → acetaldehyde + Ammonium | cytosol | 4.3.1.7 | g.242501.CDS.5253 or g.242501.CDS.5322 or g.242501.CDS.4752 | -
Ethanolamine phosphorylase | Ethanolamine + hydrogenphosphate → (2-Aminoethyl)phosphonate + Hydrogen peroxide | cytosol | - | g.242501.CDS.1209 or g.242501.CDS.1211 | -
glucosamine-1-phosphate N-acetyltransferase | Acetyl-CoA + D-Glucosamine 1-phosphate → N-Acetyl-D-glucosamine 1-phosphate + Coenzyme A + proton | cytosol | 2.3.1.157, 2.3.1.4 | g.242501.CDS.339 and g.242501.CDS.339 | -
glutamine synthetase (uaaAgld) | ATP + Ammonium + Undecaprenyl-diphospho-N-acetylmuramoyl-(N-acetylglucosamine)-L-alanyl-D-glutamyl-L-lysyl-D-alanyl-D-alanine → ADP + proton + hydrogenphosphate + Undecaprenyl-diphospho-N-acetylmuramoyl-(N-acetylglucosamine)-L-alanyl-D-glutaminyl-L-lysyl-D-alanyl-D-alanine | cytosol | 6.3.1.2 | g.242501.CDS.292 | -
3-hydroxybutyryl-CoA dehydrogenase | 3-hydroxyadipyl-CoA + Nicotinamide adenine dinucleotide → 2 proton + Nicotinamide adenine dinucleotide - reduced + 3-Oxoadipyl-CoA | cytosol | - | - | -
Hexadecanoyl(palmitoyl)-glycerol-3-phosphate O-acyltransferase | Glycerol 3-phosphate + fa6coa,Iso-C16:0 CoA Isohexadecanoyl-CoA ⇌ 1-hexadecanoyl-sn-glycerol 3-phosphate + Coenzyme A | cytosol | - | g.242501.CDS.591 or (g.242501.CDS.4022 and g.242501.CDS.1637) | -
phosphoglucosamine mutase | D-Glucosamine 1-phosphate ⇌ D-Glucosamine 6-phosphate | cytosol | 5.4.2.10 | g.242501.CDS.1794 | -
Stearoyl-glycerol-3-phosphate O-acyltransferase | Glycerol 3-phosphate + Stearoyl-CoA (n-C18:0CoA) → 1-octadecanoyl-sn-glycerol 3-phosphate + Coenzyme A | cytosol | - | g.242501.CDS.591 or (g.242501.CDS.4022 and g.242501.CDS.1637) | -
Tetradecanoyl-CoA(myristoyl)-glycerol-3-phosphate O-acyltransferase | Glycerol 3-phosphate + Tetradecanoyl-CoA (n-C14:0CoA) ⇌ 1-tetradecanoyl-sn-glycerol 3-phosphate + Coenzyme A | cytosol | - | g.242501.CDS.591 or (g.242501.CDS.1637 and g.242501.CDS.4022) | -
dTDP-4-amino-4,6-dideoxy-D-glucose transaminase | dTDP-4-dehydro-6-deoxy-alpha-D-glucose(2-) + L-glutamate(1-) → 2-Oxoglutarate + dTDP-4-amino-4,6-dideoxy-D-galactose | cytosol | 2.6.1.59 | g.242501.CDS.22 | -
dTDP-4-amino-4,6-dideoxy-D-glucose acetyltransferase | Acetyl-CoA + dTDP-4-amino-4,6-dideoxy-D-galactose → Coenzyme A + dTDP-4-acetamido-4,6-dideoxy-D-galactose + proton | cytosol | 2.3.1.210 | g.242501.CDS.361 | -
DTDP-4-Dehydrorhamnose 3, 5-Epimerase | dTDP-4-dehydro-6-deoxy-alpha-D-glucose(2-) → dTDP-4-dehydro-6-deoxy-L-mannose(2-) | cytosol | 5.1.3.13 | unknown gene | -
myristoyl-lipoteichoic acid synthesis (n=24), linked, N-acetylglucosamine substituted | Myristoyllipoteichoic acid (n=24), linked, unsubstituted + 24 UDP-N-acetyl-alpha-D-glucosamine(2-) ⇌ 24 proton + Myristoyllipoteichoic acid (n=24), linked, N-acetyl-D-glucosamine + 24 UDP | cytosol | - | g.242501.CDS.835 | -
palmitoyl-lipoteichoic acid synthesis (n=24), linked, N-acetylglucosamine substituted | Palmitoyllipoteichoic acid (n=24), linked, unsubstituted + 24 UDP-N-acetyl-alpha-D-glucosamine(2-) ⇌ 24 proton + Palmitoyllipoteichoic acid (n=24), linked, N-acetyl-D-glucosamine + 24 UDP | cytosol | - | g.242501.CDS.835 | -
stearoyl-lipoteichoic acid synthesis (n=24), linked, N-acetylglucosamine substituted | Stearoyllipoteichoic acid (n=24), linked, unsubstituted + 24 UDP-N-acetyl-alpha-D-glucosamine(2-) ⇌ 24 proton + Stearoyllipoteichoic acid (n=24), linked, N-acetyl-D-glucosamine + 24 UDP | cytosol | - | g.242501.CDS.835 | -
anteisopentadecanoyl-lipoteichoic acid synthesis (n=24), linked, N-acetylglucosamine substituted | Anteisopentadecanoyllipoteichoic acid (n=24), linked, unsubstituted + 24 UDP-N-acetyl-alpha-D-glucosamine(2-) ⇌ Anteisopentadecanoyllipoteichoic acid (n=24), linked, N-acetyl-D-glucosamine + 24 proton + 24 UDP | cytosol | - | g.242501.CDS.835 | -
anteisoheptadecanoyl-lipoteichoic acid synthesis (n=24), linked, N-acetylglucosamine substituted | Anteisoheptadecanoyllipoteichoic acid (n=24), linked, unsubstituted + 24 UDP-N-acetyl-alpha-D-glucosamine(2-) ⇌ Anteisoheptadecanoyllipoteichoic acid (n=24), linked, N-acetyl-D-glucosamine + 24 proton + 24 UDP | cytosol | - | g.242501.CDS.835 | -
isotetradecanoyl-lipoteichoic acid synthesis (n=24), linked, N-acetylglucosamine substituted | Isotetradecanoyllipoteichoic acid (n=24), linked, unsubstituted + 24 UDP-N-acetyl-alpha-D-glucosamine(2-) ⇌ 24 proton + Isotetradecanoyllipoteichoic acid (n=24), linked, N-acetyl-D-glucosamine + 24 UDP | cytosol | - | g.242501.CDS.835 | -
isopentadecanoyl-lipoteichoic acid synthesis (n=24), linked, N-acetylglucosamine substituted | Isopentadecanoyllipoteichoic acid (n=24), linked, unsubstituted + 24 UDP-N-acetyl-alpha-D-glucosamine(2-) ⇌ 24 proton + Isopentadecanoyllipoteichoic acid (n=24), linked, N-acetyl-D-glucosamine + 24 UDP | cytosol | - | g.242501.CDS.835 | -
isohexadecanoyl-lipoteichoic acid synthesis (n=24), linked, N-acetylglucosamine substituted | Isohexadecanoyllipoteichoic acid (n=24), linked, unsubstituted + 24 UDP-N-acetyl-alpha-D-glucosamine(2-) ⇌ 24 proton + Isohexadecanoyllipoteichoic acid (n=24), linked, N-acetyl-D-glucosamine + 24 UDP | cytosol | - | g.242501.CDS.835 | -
isoheptadecanoyl-lipoteichoic acid synthesis (n=24), linked, N-acetylglucosamine substituted | Isoheptadecanoyllipoteichoic acid (n=24), linked, unsubstituted + 24 UDP-N-acetyl-alpha-D-glucosamine(2-) ⇌ 24 proton + Isoheptadecanoyllipoteichoic acid (n=24), linked, N-acetyl-D-glucosamine + 24 UDP | cytosol | - | g.242501.CDS.835 | -
Teichoic acid D-alanine substituted export | Peptidoglycan polymer (n-1 subunits) + Prenol-45n teichoic acid-alanine substituted ⇌ glycerol teichoic acid (n=45), linked, D-ala substituted + Undecaprenyl phosphate | cytosol | - | unknown gene and g.242501.CDS.2532 | -
UDP-N-acetylglucosamine:undecaprenylphosphate N-acetylglucosamine -1-phosphate transferase | UDP-N-acetyl-alpha-D-glucosamine(2-) + Undecaprenyl phosphate → UMP + Undecaprenyl diphospho N-acetyl-glucosamine | cytosol | - | g.242501.CDS.835 | -
phospho-N-acetylmuramoyl-pentapeptide-transferase (gamma-glutamate) | UDP-N-acetylmuramoyl-L-alanyl-gamma-D-glutamyl-L-lysyl-D-alanyl-D-alanine + Undecaprenyl phosphate → Undecaprenyl-diphospho-N-acetylmuramoyl-L-alanyl-gamma-D-glutamyl-L-lysyl-D-alanyl-D-alanine + UMP | cytosol | 2.7.8.13 | g.242501.CDS.350 | -
UDP-N-acetylglucosamine-N-acetylmuramyl-(pentapeptide)pyrophosphoryl-undecaprenol N-acetylglucosamine transferase | Undecaprenyl-diphospho-N-acetylmuramoyl-L-alanyl-gamma-D-glutamyl-L-lysyl-D-alanyl-D-alanine + UDP-N-acetyl-alpha-D-glucosamine(2-) → proton + Undecaprenyl-diphospho-N-acetylmuramoyl-(N-acetylglucosamine)-L-alanyl-gamma-D-glutamyl-L-lysyl-D-alanyl-D-alanine + UDP | cytosol | 2.4.1.227 | g.242501.CDS.475 | -
glutamine synthetase (uaaGgla) | ATP + Ammonium + Undecaprenyl-diphospho-N-acetylmuramoyl-(N-acetylglucosamine)-L-alanyl-gamma-D-glutamyl-L-lysyl-D-alanyl-D-alanine → ADP + proton + hydrogenphosphate + Undecaprenyl-diphospho-N-acetylmuramoyl-(N-acetylglucosamine)-L-alanyl-D-isoglutaminyl-L-lysyl-D-alanyl-D-alanine | cytosol | 6.3.1.2, 6.3.5.- | g.242501.CDS.292 | -
phospho-N-acetylmuramoyl-pentapeptide-transferase (meso-2,6-diaminopimelate) | Undecaprenyl phosphate + UDP-N-acetylmuramoyl-L-alanyl-D-glutamyl-meso-2,6-diaminopimeloyl-D-alanyl-D-alanine → Undecaprenyl-diphospho-N-acetylmuramoyl-L-alanyl-D-glutamyl-meso-2,6-diaminopimeloyl-D-alanyl-D-alanine + UMP | cytosol | 2.7.8.13 | g.242501.CDS.350 | -
UDP-N-acetylglucosamine-N-acetylmuramyl-(pentapeptide)pyrophosphoryl-undecaprenol N-acetylglucosamine transferase | UDP-N-acetyl-alpha-D-glucosamine(2-) + Undecaprenyl-diphospho-N-acetylmuramoyl-L-alanyl-D-glutamyl-meso-2,6-diaminopimeloyl-D-alanyl-D-alanine → proton + Undecaprenyl-diphospho-N-acetylmuramoyl-(N-acetylglucosamine)-L-ala-D-glu-meso-2,6-diaminopimeloyl-D-ala-D-ala + UDP | cytosol | 2.4.1.227 | g.242501.CDS.475 | -
glutamine synthetase (uaagmda) | ATP + Ammonium + Undecaprenyl-diphospho-N-acetylmuramoyl-(N-acetylglucosamine)-L-ala-D-glu-meso-2,6-diaminopimeloyl-D-ala-D-ala → ADP + proton + hydrogenphosphate + Undecaprenyl-diphospho-N-acetylmuramoyl-(N-acetylglucosamine)-L-alanyl-D-glutaminyl-meso-2,6-diaminopimeloyl-D-alanyl-D-alanine | cytosol | 6.3.1.2 | g.242501.CDS.292 | -
Peptidoglycan subunit synthesis | Peptidoglycan polymer (n-1 subunits) + proton + Undecaprenyl-diphospho-N-acetylmuramoyl-(N-acetylglucosamine)-L-ala-D-glu-meso-2,6-diaminopimeloyl-D-ala-D-ala → Peptidoglycan polymer (n subunits) + carbon dioxide + Undecaprenyl diphosphate | cytosol | - | g.242501.CDS.1724 or g.242501.CDS.582 | -
undecaprenyl-diphosphatase | Water + Undecaprenyl diphosphate → proton + hydrogenphosphate + Undecaprenyl phosphate | cytosol | - | g.242501.CDS.1250 | -
Teichoic acid glucose substituted export | Peptidoglycan polymer (n-1 subunits) + Prenol-45n teichoic acid-glucose substituted ⇌ glycerol teichoic acid (n=45), linked, glucose substituted + Undecaprenyl phosphate | cytosol | - | unknown gene and g.242501.CDS.2532 | -
Teichoic acid unsubstituted export | Peptidoglycan polymer (n-1 subunits) + Prenol-45n teichoic acid ⇌ glycerol teichoic acid (n=45), linked, unsubstituted + Undecaprenyl phosphate | cytosol | - | g.242501.CDS.2532 and unknown gene | -
UDP-N-acetylenolpyruvoylglucosamine reductase | proton + Nicotinamide adenine dinucleotide phosphate - reduced + UDP-N-acetyl-3-O-(1-carboxyvinyl)-D-glucosamine → Nicotinamide adenine dinucleotide phosphate + UDP-N-acetylmuramate | cytosol | 1.3.1.98 | g.242501.CDS.581 | -
UDP-N-acetylmuramoyl-L-alanine synthetase | L-alanine + ATP + UDP-N-acetylmuramate → ADP + proton + hydrogenphosphate + UDP-N-acetylmuramoyl-L-alanine | cytosol | 6.3.2.8 | g.242501.CDS.535 | -
UDP-N-acetylmuramoyl-L-alanyl-D-glutamate synthetase | ATP + D-Glutamate + UDP-N-acetylmuramoyl-L-alanine → ADP + proton + hydrogenphosphate + UDP-N-acetylmuramoyl-L-alanyl-D-glutamate | cytosol | 6.3.2.9 | g.242501.CDS.135 | -
UDP-N-acetylmuramoyl-L-alanyl-D-glutamyl-meso-2,6-diaminopimelate synthetase | meso-2,6-Diaminoheptanedioate + ATP + UDP-N-acetylmuramoyl-L-alanyl-D-glutamate → ADP + proton + hydrogenphosphate + UDP-N-acetylmuramoyl-L-alanyl-D-gamma-glutamyl-meso-2,6-diaminopimelate | cytosol | 6.3.2.13 | g.242501.CDS.337 | -
UDP-N-acetylmuramoyl-L-alanyl-D-glutamyl-meso-2,6-diaminopimeloyl-D-alanyl-D-alanine synthetase | D-Alanyl-D-alanine + ATP + UDP-N-acetylmuramoyl-L-alanyl-D-gamma-glutamyl-meso-2,6-diaminopimelate → ADP + proton + hydrogenphosphate + UDP-N-acetylmuramoyl-L-alanyl-D-glutamyl-meso-2,6-diaminopimeloyl-D-alanyl-D-alanine | cytosol | 6.3.2.10 | g.242501.CDS.33 | -
Undecaprenyl diphosphate synthase | Farnesyl diphosphate + 8 Isopentenyl diphosphate → 8 Diphosphate + Undecaprenyl diphosphate | cytosol | 2.5.1, 2.5.1.31, 2.5.1. | g.242501.CDS.132 | -
URFGTT | 2-Octaprenyl-6-methoxy-1,4-benzoquinone + S-Adenosyl-L-methionine → 2-Octaprenyl-3-methyl-6-methoxy-1,4-benzoquinone + S-Adenosyl-L-homocysteine + proton | cytosol | 2.1.1.163, 2.1.1.201 | g.242501.CDS.809 | -

Subsystem: Cell wall biosynthesis